One subsystem of AGORA 1.03 Anaerostipes hadrus DSM 3319, a genome-scale metabolic model of Anaerostipes hadrus DSM 3319: 170 reactions and 26 genes (part 1 of 2).

1. 14-methyl-hexa-decanoyl-ACP[acyl-carrier-protein] transferase
   14-methyl-hexa-decanoyl-ACP + CoA <=> acyl carrier protein + fa12coa,Anteiso-C17:0 CoA Anteisoheptadecanoyl-CoA  (cytosol)
   Genes: g.32259.CDS.1436

2. 2-methylbutanoyl-CoA[acyl-carrier-protein] transferase
   2-methylbutanoyl-CoA(4-) + acyl carrier protein <=> 2-methylbutanoyl-ACP,2-methylbutyryl-ACP + CoA  (cytosol)
   Genes: g.32259.CDS.1436

3. 12-methyl-tetra-decanoyl-ACP[acyl-carrier-protein] transferase
   12-methyl-tetra-decanoyl-ACP + CoA <=> acyl carrier protein + fa4coa,Anteiso-C15:0 CoA Anteisopentadecanoyl-CoA  (cytosol)
   Genes: g.32259.CDS.1436

4. 2-methylpropionyl-CoA[acyl-carrier-protein] transferase
   acyl carrier protein + isobutyryl-CoA(4-) <=> 2-methylpropionyl-ACP,isobutyryl-ACP + CoA  (cytosol)
   Genes: g.32259.CDS.1436

5. 14-methyl-pentadecanoyl-ACP[acyl-carrier-protein] transferase
   14-methyl-pentadecanoyl-ACP + CoA <=> acyl carrier protein + fa6coa,Iso-C16:0 CoA Isohexadecanoyl-CoA  (cytosol)
   Genes: g.32259.CDS.1436

6. 15-methyl-hexa-decanoyl-ACP[acyl-carrier-protein] transferase
   15-methyl-hexa-decanoyl-ACP + CoA <=> acyl carrier protein + fa11coa, Iso-C17:0 CoA Isoheptadecanoyl-CoA  (cytosol)
   Genes: g.32259.CDS.1436

7. 13-methyl-tetra-decanoyl-ACP[acyl-carrier-protein] transferase
   13-methyl-tetra-decanoyl-ACP + CoA <=> acyl carrier protein + fa3coa,Iso-C15:0 CoA Isopentadecanoyl-CoA  (cytosol)
   Genes: g.32259.CDS.1436

8. 12-methyl-tridecanoyl-ACP[acyl-carrier-protein] transferase
   12-methyl-tridecanoyl-ACP + CoA <=> acyl carrier protein + fa1coa,Iso-C14:0 CoA Isotetradecanoyl-CoA  (cytosol)
   Genes: g.32259.CDS.1436

9. 3-methylbutanoyl-CoA[acyl-carrier-protein] transferase
   acyl carrier protein + Isovaleryl-CoA <=> 3-methylbutanoyl-ACP,isovaleryl-ACP + CoA  (cytosol)
   Genes: g.32259.CDS.1436

10. hexadecanoyl-ACP[acyl-carrier-protein] transferase
   CoA + Palmitoyl-ACP (n-C16:0ACP) <=> acyl carrier protein + Palmitoyl-CoA (n-C16:0CoA)  (cytosol)
   Genes: g.32259.CDS.1436

11. stearyl-ACP[acyl-carrier-protein] transferase
   CoA + Octadecanoyl-ACP (n-C18:0ACP) <=> acyl carrier protein + Stearoyl-CoA (n-C18:0CoA)  (cytosol)
   Genes: g.32259.CDS.1436

12. tetradecanoyl-ACP[acyl-carrier-protein] transferase
   CoA + Myristoyl-ACP (n-C14:0ACP) <=> acyl carrier protein + Tetradecanoyl-CoA (n-C14:0CoA)  (cytosol)
   Genes: g.32259.CDS.1436

13. myristoyl-1-acylglycerol-3-phosphate O-acyltransferase
   1-tetradecanoyl-sn-glycerol 3-phosphate + Tetradecanoyl-CoA (n-C14:0CoA) => CoA + 1,2-ditetradecanoyl-sn-glycerol 3-phosphate  (cytosol)
   Genes: g.32259.CDS.1143

14. CDP-diacylglycerol synthetase (n-C14:0), EC 2.7.7.41
   CTP + H+ + 1,2-ditetradecanoyl-sn-glycerol 3-phosphate => CDP-1,2-ditetradecanoylglycerol + Diphosphate  (cytosol)
   Genes: g.32259.CDS.1403

15. Phosphatidylglycerol synthase (n-C14:0)
   CDP-1,2-ditetradecanoylglycerol + Glycerol 3-phosphate => CMP + H+ + Phosphatidylglycerophosphate (ditetradecanoyl, n-C14:0)  (cytosol)
   Genes: g.32259.CDS.608 or g.32259.CDS.1751

16. phosphatidylglycerol phosphate phosphatase (n-C14:0)
   H2O + Phosphatidylglycerophosphate (ditetradecanoyl, n-C14:0) => Phosphatidylglycerol (ditetradecanoyl, n-C14:0) + phosphate  (cytosol)
   Genes: g.32259.CDS.83

17. myristoyl-cardiolipin synthase
   2 Phosphatidylglycerol (ditetradecanoyl, n-C14:0) <=> cardiolipin (tetratetradecanoyl, n-C14:0) + Glycerol  (cytosol)
   Genes: g.32259.CDS.1549 or g.32259.CDS.353

18. palmitoyl-cardiolipin synthase
   2 Phosphatidylglycerol (dihexadecanoyl, n-C16:0) <=> cardiolipin (tetrahexadecanoyl, n-C16:0) + Glycerol  (cytosol)
   Genes: g.32259.CDS.1549 or g.32259.CDS.353

19. stearoyl-cardiolipin synthase
   2 Phosphatidylglycerol (dioctadecanoyl, n-C18:0) <=> cardiolipin (tetraoctadecanoyl, n-C18:0) + Glycerol  (cytosol)
   Genes: g.32259.CDS.1549 or g.32259.CDS.353

20. anteisopentadecanoyl-cardiolipin synthase
   2 Phosphatidylglycerol (12-methyl-tetradecanoyl, anteiso-C15) <=> cardiolipin (12-methyl-tetradecanoyl, anteiso-C15) + Glycerol  (cytosol)
   Genes: g.32259.CDS.1549 or g.32259.CDS.353

21. anteisoheptadecanoyl-cardiolipin synthase
   2 Phosphatidylglycerol (14-methyl-hexadecanoyl, anteiso-C17) <=> cardiolipin (14-methyl-hexadecanoyl, anteiso-C17) + Glycerol  (cytosol)
   Genes: g.32259.CDS.1549 or g.32259.CDS.353

22. isotetradecanoyl-cardiolipin synthase
   2 Phosphatidylglycerol (12-methyltridecanoyl, iso-C14) <=> cardiolipin (12-methyl-tridecanoyl, iso-C14) + Glycerol  (cytosol)
   Genes: g.32259.CDS.1549 or g.32259.CDS.353

23. isopentadecanoyl-cardiolipin synthase
   2 Phosphatidylglycerol (13-methyltetradecanoyl, iso-C15) <=> cardiolipin (13-methyl-tetradecanoyl, iso-C15) + Glycerol  (cytosol)
   Genes: g.32259.CDS.1549 or g.32259.CDS.353

24. isohexadecanoyl-cardiolipin synthase
   2 Phosphatidylglycerol (14-methylpentadecanoyl, iso-C16) <=> cardiolipin (14-methyl-pentadecanoyl, iso-C16) + Glycerol  (cytosol)
   Genes: g.32259.CDS.1549 or g.32259.CDS.353

25. isoheptadecanoyl-cardiolipin synthase
   2 Phosphatidylglycerol (15-methyl-hexadecanoyl, iso-C17) <=> cardiolipin (15-methyl-hexadecanoyl, iso-C17) + Glycerol  (cytosol)
   Genes: g.32259.CDS.1549 or g.32259.CDS.353

26. Glycerol dehydrogenase, EC 1.1.1.6
   Glycerol + NAD+ => glycerone + H+ + NADH  (cytosol)
   Genes: g.32259.CDS.1559 or g.32259.CDS.2190 or g.32259.CDS.1551

27. dihydroxyacetone kinase, EC 2.7.1.29
   ATP + glycerone => ADP + Dihydroxyacetone phosphate + H+  (cytosol)
   Genes: (g.32259.CDS.1433 or g.32259.CDS.2641) or g.32259.CDS.1213

28. Glycerol-3-Phosphate Dehydrogenase (NAD), EC 1.1.1.8, 1.1.1.94
   Glycerol 3-phosphate + NAD+ <=> Dihydroxyacetone phosphate + H+ + NADH  (cytosol)
   Genes: g.32259.CDS.1178 or g.32259.CDS.2

29. glycerol-3-phosphate dehydrogenase (NADP), EC 1.1.1.94
   Glycerol 3-phosphate + NADP+ <=> Dihydroxyacetone phosphate + H+ + NADPH  (cytosol)
   Genes: g.32259.CDS.1178 or g.32259.CDS.2

30. Glycerol Kinase, EC 2.7.1.30
   ATP + Glycerol => ADP + Glycerol 3-phosphate + H+  (cytosol)
   Genes: g.32259.CDS.1966

31. glycerol-3-phosphate acyltransferase (C12:0), EC 2.3.1.15
   Dodecanoyl-ACP (n-C12:0ACP) + Glycerol 3-phosphate => 1-acyl-sn-glycerol 3-phosphate(2-) + acyl carrier protein  (cytosol)
   Genes: g.32259.CDS.931 and g.32259.CDS.510

32. 1-tetradecanoyl-sn-glycerol 3-phosphate O-acyltransferase (n-C12:0), EC 2.3.1.51
   1-acyl-sn-glycerol 3-phosphate(2-) + Dodecanoyl-ACP (n-C12:0ACP) => acyl carrier protein + 1,2-didodecanoyl-sn-glycerol 3-phosphate  (cytosol)
   Genes: g.32259.CDS.1143

33. CDP-diacylglycerol synthetase (n-C12:0), EC 2.7.7.41
   CTP + H+ + 1,2-didodecanoyl-sn-glycerol 3-phosphate => CDP-1,2-didodecanoylglycerol + Diphosphate  (cytosol)
   Genes: g.32259.CDS.1403

34. Phosphatidylglycerol synthase (n-C12:0), EC 2.7.8.5
   CDP-1,2-didodecanoylglycerol + Glycerol 3-phosphate => CMP + H+ + Phosphatidylglycerophosphate (didodecanoyl, n-C12:0)  (cytosol)
   Genes: g.32259.CDS.608 or g.32259.CDS.1751

35. phosphatidylglycerol phosphate phosphatase (n-C14:0), EC 3.1.3.27
   H2O + Phosphatidylglycerophosphate (didodecanoyl, n-C12:0) => Phosphatidylglycerol (didodecanoyl, n-C12:0) + phosphate  (cytosol)
   Genes: g.32259.CDS.83

36. Phosphatidylserine syntase (n-C12:0), EC 2.7.8.8
   CDP-1,2-didodecanoylglycerol + L-serine => CMP + H+ + phosphatidylserine (didodecanoyl, n-C12:0)  (cytosol)
   Genes: g.32259.CDS.2405

37. Phosphatidylserine decarboxylase (n-C12:0), EC 4.1.1.65
   H+ + phosphatidylserine (didodecanoyl, n-C12:0) => CO2 + phosphatidylethanolamine (didodecanoyl, n-C12:0)  (cytosol)
   Genes: g.32259.CDS.2042

38. Lysophospholipase L1 (2-acylglycerophosphotidate, n-C12:0)
   1-acyl-sn-glycerol 3-phosphate(2-) + H2O => laurate + Glycerol 3-phosphate + H+  (cytosol)
   Genes: g.32259.CDS.1402 or g.32259.CDS.899

39. glycerol-3-phosphate acyltransferase (C14:0), EC 2.3.1.15
   Glycerol 3-phosphate + Myristoyl-ACP (n-C14:0ACP) => 1-tetradecanoyl-sn-glycerol 3-phosphate + acyl carrier protein  (cytosol)
   Genes: g.32259.CDS.931 and g.32259.CDS.510

40. 1-tetradecanoyl-sn-glycerol 3-phosphate O-acyltransferase (n-C14:0), EC 2.3.1.51
   1-tetradecanoyl-sn-glycerol 3-phosphate + Myristoyl-ACP (n-C14:0ACP) => acyl carrier protein + 1,2-ditetradecanoyl-sn-glycerol 3-phosphate  (cytosol)
   Genes: g.32259.CDS.1143

41. Lysophospholipase L1 (2-acylglycerophosphotidate, n-C14:0)
   1-tetradecanoyl-sn-glycerol 3-phosphate + H2O => Glycerol 3-phosphate + H+ + tetradecanoate (n-C14:0)  (cytosol)
   Genes: g.32259.CDS.1402 or g.32259.CDS.899

42. glycerol-3-phosphate acyltransferase (C14:1), EC 2.3.1.15
   Glycerol 3-phosphate + cis-tetradec-7-enoyl-[acyl-carrier protein] (n-C14:1) => 1-tetradec-7-enoyl-sn-glycerol 3-phosphate + acyl carrier protein  (cytosol)
   Genes: g.32259.CDS.931 and g.32259.CDS.510

43. 1-tetradec-7-enoyl-sn-glycerol 3-phosphate O-acyltransferase (n-C14:1), EC 2.3.1.51
   1-tetradec-7-enoyl-sn-glycerol 3-phosphate + cis-tetradec-7-enoyl-[acyl-carrier protein] (n-C14:1) => acyl carrier protein + 1,2-ditetradec-7-enoyl-sn-glycerol 3-phosphate  (cytosol)
   Genes: g.32259.CDS.1143

44. CDP-diacylglycerol synthetase (n-C14:1), EC 2.7.7.41
   CTP + H+ + 1,2-ditetradec-7-enoyl-sn-glycerol 3-phosphate => CDP-1,2-ditetradec-7-enoylglycerol + Diphosphate  (cytosol)
   Genes: g.32259.CDS.1403

45. Phosphatidylglycerol synthase (n-C14:1)
   CDP-1,2-ditetradec-7-enoylglycerol + Glycerol 3-phosphate => CMP + H+ + Phosphatidylglycerophosphate (ditetradec-7-enoyl, n-C14:1)  (cytosol)
   Genes: g.32259.CDS.608 or g.32259.CDS.1751

46. phosphatidylglycerol phosphate phosphatase (n-C14:1)
   H2O + Phosphatidylglycerophosphate (ditetradec-7-enoyl, n-C14:1) => Phosphatidylglycerol (ditetradec-7-enoyl, n-C14:1) + phosphate  (cytosol)
   Genes: g.32259.CDS.83

47. Phosphatidylserine syntase (n-C14:1)
   CDP-1,2-ditetradec-7-enoylglycerol + L-serine => CMP + H+ + phosphatidylserine (ditetradec-7-enoyl, n-C14:1)  (cytosol)
   Genes: g.32259.CDS.2405

48. Phosphatidylserine decarboxylase (n-C14:1)
   H+ + phosphatidylserine (ditetradec-7-enoyl, n-C14:1) => CO2 + phosphatidylethanolamine (ditetradec-7-enoyl, n-C14:1)  (cytosol)
   Genes: g.32259.CDS.2042

49. Lysophospholipase L1 (2-acylglycerophosphotidate, n-C14:1)
   1-tetradec-7-enoyl-sn-glycerol 3-phosphate + H2O => Glycerol 3-phosphate + H+ + tetradecenoate (n-C14:1)  (cytosol)
   Genes: g.32259.CDS.1402 or g.32259.CDS.899

50. glycerol-3-phosphate acyltransferase (C16:0), EC 2.3.1.15
   Glycerol 3-phosphate + Palmitoyl-ACP (n-C16:0ACP) => 1-hexadecanoyl-sn-glycerol 3-phosphate + acyl carrier protein  (cytosol)
   Genes: g.32259.CDS.931 and g.32259.CDS.510

51. palmitoyl-1-acylglycerol-3-phosphate O-acyltransferase
   1-hexadecanoyl-sn-glycerol 3-phosphate + Palmitoyl-CoA (n-C16:0CoA) => CoA + 1,2-dihexadecanoyl-sn-glycerol 3-phosphate  (cytosol)
   Genes: g.32259.CDS.1143

52. CDP-diacylglycerol synthetase (n-C16:0), EC 2.7.7.41
   CTP + H+ + 1,2-dihexadecanoyl-sn-glycerol 3-phosphate => CDP-1,2-dihexadecanoylglycerol + Diphosphate  (cytosol)
   Genes: g.32259.CDS.1403

53. Phosphatidylglycerol synthase (n-C16:0), EC 2.7.8.5
   CDP-1,2-dihexadecanoylglycerol + Glycerol 3-phosphate => CMP + H+ + Phosphatidylglycerophosphate (dihexadecanoyl, n-C16:0)  (cytosol)
   Genes: g.32259.CDS.608 or g.32259.CDS.1751

54. phosphatidylglycerol phosphate phosphatase (n-C16:0), EC 3.1.3.27
   H2O + Phosphatidylglycerophosphate (dihexadecanoyl, n-C16:0) => Phosphatidylglycerol (dihexadecanoyl, n-C16:0) + phosphate  (cytosol)
   Genes: g.32259.CDS.83

55. Phosphatidylserine syntase (n-C16:0), EC 2.7.8.8
   CDP-1,2-dihexadecanoylglycerol + L-serine => CMP + H+ + phosphatidylserine (dihexadecanoyl, n-C16:0)  (cytosol)
   Genes: g.32259.CDS.2405

56. Phosphatidylserine decarboxylase (n-C16:0), EC 4.1.1.65
   H+ + phosphatidylserine (dihexadecanoyl, n-C16:0) => CO2 + phosphatidylethanolamine (dihexadecanoyl, n-C16:0)  (cytosol)
   Genes: g.32259.CDS.2042

57. 1-hexadecanoyl-sn-glycerol 3-phosphate O-acyltransferase (n-C16:0), EC 2.3.1.51
   1-hexadecanoyl-sn-glycerol 3-phosphate + Palmitoyl-ACP (n-C16:0ACP) => acyl carrier protein + 1,2-dihexadecanoyl-sn-glycerol 3-phosphate  (cytosol)
   Genes: g.32259.CDS.1143

58. Lysophospholipase L1 (2-acylglycerophosphotidate, n-C16:0)
   1-hexadecanoyl-sn-glycerol 3-phosphate + H2O => Glycerol 3-phosphate + H+ + Hexadecanoate (n-C16:0)  (cytosol)
   Genes: g.32259.CDS.1402 or g.32259.CDS.899

59. glycerol-3-phosphate acyltransferase (C16:1), EC 2.3.1.15
   Glycerol 3-phosphate + cis-hexadec-9-enoyl-[acyl-carrier protein] (n-C16:1) => 1-hexadec-9-enoyl-sn-glycerol 3-phosphate + acyl carrier protein  (cytosol)
   Genes: g.32259.CDS.931 and g.32259.CDS.510

60. 1-hexadec-7-enoyl-sn-glycerol 3-phosphate O-acyltransferase (n-C16:1), EC 2.3.1.51
   1-hexadec-9-enoyl-sn-glycerol 3-phosphate + cis-hexadec-9-enoyl-[acyl-carrier protein] (n-C16:1) => acyl carrier protein + 1,2-dihexadec-9-enoyl-sn-glycerol 3-phosphate  (cytosol)
   Genes: g.32259.CDS.1143

61. CDP-diacylglycerol synthetase (n-C16:1), EC 2.7.7.41
   CTP + H+ + 1,2-dihexadec-9-enoyl-sn-glycerol 3-phosphate => CDP-1,2-dihexadec-9-enoylglycerol + Diphosphate  (cytosol)
   Genes: g.32259.CDS.1403

62. Phosphatidylglycerol synthase (n-C16:1), EC 2.7.8.5
   CDP-1,2-dihexadec-9-enoylglycerol + Glycerol 3-phosphate => CMP + H+ + Phosphatidylglycerophosphate (dihexadec-9-enoyl, n-C16:1)  (cytosol)
   Genes: g.32259.CDS.608 or g.32259.CDS.1751

63. phosphatidylglycerol phosphate phosphatase (n-C16:1), EC 3.1.3.27
   H2O + Phosphatidylglycerophosphate (dihexadec-9-enoyl, n-C16:1) => Phosphatidylglycerol (dihexadec-9-enoyl, n-C16:1) + phosphate  (cytosol)
   Genes: g.32259.CDS.83

64. Phosphatidylserine syntase (n-C16:1), EC 2.7.8.8
   CDP-1,2-dihexadec-9-enoylglycerol + L-serine => CMP + H+ + phosphatidylserine (dihexadec-9-enoyl, n-C16:1)  (cytosol)
   Genes: g.32259.CDS.2405

65. Phosphatidylserine decarboxylase (n-C16:1), EC 4.1.1.65
   H+ + phosphatidylserine (dihexadec-9-enoyl, n-C16:1) => CO2 + phosphatidylethanolamine (dihexadec-9enoyl, n-C16:1)  (cytosol)
   Genes: g.32259.CDS.2042

66. Lysophospholipase L1 (2-acylglycerophosphotidate, n-C16:1)
   1-hexadec-9-enoyl-sn-glycerol 3-phosphate + H2O => Glycerol 3-phosphate + H+ + Hexadecenoate (n-C16:1)  (cytosol)
   Genes: g.32259.CDS.1402 or g.32259.CDS.899

67. glycerol-3-phosphate acyltransferase (C18:0), EC 2.3.1.15
   Glycerol 3-phosphate + Octadecanoyl-ACP (n-C18:0ACP) => 1-octadecanoyl-sn-glycerol 3-phosphate + acyl carrier protein  (cytosol)
   Genes: g.32259.CDS.931 and g.32259.CDS.510

68. stearoyl-1-acylglycerol-3-phosphate O-acyltransferase
   1-octadecanoyl-sn-glycerol 3-phosphate + Stearoyl-CoA (n-C18:0CoA) => CoA + 1,2-dioctadecanoyl-sn-glycerol 3-phosphate  (cytosol)
   Genes: g.32259.CDS.1143

69. CDP-diacylglycerol synthetase (n-C18:0), EC 2.7.7.41
   CTP + H+ + 1,2-dioctadecanoyl-sn-glycerol 3-phosphate => CDP-1,2-dioctadecanoylglycerol + Diphosphate  (cytosol)
   Genes: g.32259.CDS.1403

70. Phosphatidylglycerol synthase (n-C18:0), EC 2.7.8.5
   CDP-1,2-dioctadecanoylglycerol + Glycerol 3-phosphate => CMP + H+ + Phosphatidylglycerophosphate (dioctadecanoyl, n-C18:0)  (cytosol)
   Genes: g.32259.CDS.608 or g.32259.CDS.1751

71. phosphatidylglycerol phosphate phosphatase (n-C18:0), EC 3.1.3.27
   H2O + Phosphatidylglycerophosphate (dioctadecanoyl, n-C18:0) => Phosphatidylglycerol (dioctadecanoyl, n-C18:0) + phosphate  (cytosol)
   Genes: g.32259.CDS.83

72. Phosphatidylserine syntase (n-C18:0), EC 2.7.8.8
   CDP-1,2-dioctadecanoylglycerol + L-serine => CMP + H+ + phosphatidylserine (dioctadecanoyl, n-C18:0)  (cytosol)
   Genes: g.32259.CDS.2405

73. Phosphatidylserine decarboxylase (n-C18:0), EC 4.1.1.65
   H+ + phosphatidylserine (dioctadecanoyl, n-C18:0) => CO2 + phosphatidylethanolamine (dioctadecanoyl, n-C18:0)  (cytosol)
   Genes: g.32259.CDS.2042

74. 1-octadecanoyl-sn-glycerol 3-phosphate O-acyltransferase (n-C18:0), EC 2.3.1.51
   1-octadecanoyl-sn-glycerol 3-phosphate + Octadecanoyl-ACP (n-C18:0ACP) => acyl carrier protein + 1,2-dioctadecanoyl-sn-glycerol 3-phosphate  (cytosol)
   Genes: g.32259.CDS.1143

75. Lysophospholipase L1 (2-acylglycerophosphotidate, n-C18:0)
   1-octadecanoyl-sn-glycerol 3-phosphate + H2O => Glycerol 3-phosphate + H+ + octadecanoate (n-C18:0)  (cytosol)
   Genes: g.32259.CDS.1402 or g.32259.CDS.899

76. glycerol-3-phosphate acyltransferase (C18:1), EC 2.3.1.15
   Glycerol 3-phosphate + cis-octadec-11-enoyl-[acyl-carrier protein] (n-C18:1) => 1-octadec-11-enoyl-sn-glycerol 3-phosphate + acyl carrier protein  (cytosol)
   Genes: g.32259.CDS.931 and g.32259.CDS.510

77. 1-octadec-7-enoyl-sn-glycerol 3-phosphate O-acyltransferase (n-C18:1), EC 2.3.1.51
   1-octadec-11-enoyl-sn-glycerol 3-phosphate + cis-octadec-11-enoyl-[acyl-carrier protein] (n-C18:1) => acyl carrier protein + 1,2-dioctadec-11-enoyl-sn-glycerol 3-phosphate  (cytosol)
   Genes: g.32259.CDS.1143

78. CDP-diacylglycerol synthetase (n-C18:1), EC 2.7.7.41
   CTP + H+ + 1,2-dioctadec-11-enoyl-sn-glycerol 3-phosphate => CDP-1,2-dioctadec-11-enoylglycerol + Diphosphate  (cytosol)
   Genes: g.32259.CDS.1403

79. Phosphatidylglycerol synthase (n-C18:1), EC 2.7.8.5
   CDP-1,2-dioctadec-11-enoylglycerol + Glycerol 3-phosphate => CMP + H+ + Phosphatidylglycerophosphate (dioctadec-11-enoyl, n-C18:1)  (cytosol)
   Genes: g.32259.CDS.608 or g.32259.CDS.1751

80. phosphatidylglycerol phosphate phosphatase (n-C18:1), EC 3.1.3.27
   H2O + Phosphatidylglycerophosphate (dioctadec-11-enoyl, n-C18:1) => Phosphatidylglycerol (dioctadec-11-enoyl, n-C18:1) + phosphate  (cytosol)
   Genes: g.32259.CDS.83

81. Phosphatidylserine syntase (n-C18:1), EC 2.7.8.8
   CDP-1,2-dioctadec-11-enoylglycerol + L-serine => CMP + H+ + phosphatidylserine (dioctadec-11-enoyl, n-C18:1)  (cytosol)
   Genes: g.32259.CDS.2405

82. Phosphatidylserine decarboxylase (n-C18:1), EC 4.1.1.65
   H+ + phosphatidylserine (dioctadec-11-enoyl, n-C18:1) => CO2 + phosphatidylethanolamine (dioctadec-11-enoyl, n-C18:1)  (cytosol)
   Genes: g.32259.CDS.2042

83. Lysophospholipase L1 (2-acylglycerophosphotidate, n-C18:1)
   1-octadec-11-enoyl-sn-glycerol 3-phosphate + H2O => Glycerol 3-phosphate + H+ + octadecenoate (n-C18:1)  (cytosol)
   Genes: g.32259.CDS.1402 or g.32259.CDS.899

84. anteisopentadecanoyl-glycerol-3-phosphate O-acyltransferase
   fa4coa,Anteiso-C15:0 CoA Anteisopentadecanoyl-CoA + Glycerol 3-phosphate + H+ => 1-anteisopentadecanoyl-sn-glycerol 3-phosphate (12-methyl-tetradecanoyl, anteiso-C15) + CoA  (cytosol)
   Genes: g.32259.CDS.931 and g.32259.CDS.510

85. anteisopentadecanoyl-1-acylglycerol-3-phosphate O-acyltransferase
   1-anteisopentadecanoyl-sn-glycerol 3-phosphate (12-methyl-tetradecanoyl, anteiso-C15) + fa4coa,Anteiso-C15:0 CoA Anteisopentadecanoyl-CoA => CoA + H+ + 1,2-dianteisopentadecanoyl-sn-glycerol 3-phosphate (12-methyl-tetradecanoyl, anteiso-C15)  (cytosol)
   Genes: g.32259.CDS.1143

86. anteisopentadecanoyl-phosphatidate cytidylyltransferase
   CTP + H+ + 1,2-dianteisopentadecanoyl-sn-glycerol 3-phosphate (12-methyl-tetradecanoyl, anteiso-C15) => CDP-1,2-dianteisopentadecanoylglycerol (12-methyl-tetradecanoyl, anteiso-C15) + Diphosphate  (cytosol)
   Genes: g.32259.CDS.1403

87. anteisopentadecanoyl-CDPdiacylglycerolsn-glycerol-3-phosphate 3-phosphatidyltransferase
   CDP-1,2-dianteisopentadecanoylglycerol (12-methyl-tetradecanoyl, anteiso-C15) + Glycerol 3-phosphate => CMP + H+ + Phosphatidylglycerophosphate (12-methyl-tetradecanoyl, anteiso-C15)  (cytosol)
   Genes: g.32259.CDS.608 or g.32259.CDS.1751

88. anteisopentadecanoyl-Phosphatidylglycerophosphate phosphohydrolase
   H2O + Phosphatidylglycerophosphate (12-methyl-tetradecanoyl, anteiso-C15) => Phosphatidylglycerol (12-methyl-tetradecanoyl, anteiso-C15) + phosphate  (cytosol)
   Genes: g.32259.CDS.83

89. anteisopentadecanoyl-CDPdiacylglycerol-serine O-phosphatidyltransferase
   CDP-1,2-dianteisopentadecanoylglycerol (12-methyl-tetradecanoyl, anteiso-C15) + L-serine => CMP + H+ + Phosphatidylserine (12-methyl-tetradecanoyl, anteiso-C15)  (cytosol)
   Genes: g.32259.CDS.2405

90. anteisopentadecanoyl-phosphatidylserine decarboxylase
   H+ + Phosphatidylserine (12-methyl-tetradecanoyl, anteiso-C15) => CO2 + Phosphatidylethanolamine (12-methyl-tetradecanoyl, anteiso-C15)  (cytosol)
   Genes: g.32259.CDS.2042

Subsystem: Glycerophospholipid metabolism